Path2Models BMID000000141724: Stilbenoid, diarylheptanoid and gingerol biosynthesis
Organism: Methylomonas methanica (strain MC09)
1 reaction and 1 gene.
The model assigns no subsystems; reactions are grouped by the KEGG pathway of their KEGG reaction, so a group may be only a fragment of its pathway. Arrows are two-way because the pipeline did not curate directions.

1. S-Adenosyl-L-methionine:caffeoyl-CoA 3-O-methyltransferase (MNXR7659_i), EC 2.1.1.104
   H(+) + S-adenosyl-L-homocysteine + feruloyl-CoA <-> S-adenosyl-L-methionine + caffeoyl-CoA  (intracellular)
   Genes: MetaCyc_GH4A_2541_MONOMER